A KEGG organism pathway
Organism: Listeria monocytogenes Lm60 (serotype 1/2a) (Prokaryotes > Bacteria > Bacilli > Listeria)
Derived from the reference map by orthology, which does not show that the pathway is active here.

## Reactions
L-Methionine => S-Adenosyl-L-methionine. Orthophosphate + Diphosphate + S-Adenosyl-L-methionine <=> ATP + L-Methionine + H2O (R00177, EC 2.5.1.6). Catalysed by S-adenosylmethionine synthetase: IJ09_01655.
cis-beta-D-Glucosyl-2-hydroxycinnamate => cis-2-Hydroxycinnamate. cis-beta-D-Glucosyl-2-hydroxycinnamate + H2O <=> cis-2-Hydroxycinnamate + D-Glucose (R04998, EC 3.2.1.21). Catalysed by beta-glucosidase: IJ09_01210, IJ09_10800; beta-glucosidase: IJ09_08460.
3-Dehydroshikimate => 3,5-Dehydroshikimate. 3-Dehydroshikimate + NADP+ <=> 3,5-Dehydroshikimate + NADPH + H+ (R12885, EC 1.1.1.25). Catalysed by shikimate dehydrogenase: IJ09_02555.

The pathway described above: Biosynthesis of various plant secondary metabolites - Listeria monocytogenes Lm60 (serotype 1/2a)
KEGG pathway lmom00999
Class: Metabolism > Biosynthesis of other secondary metabolites
